Thiamine metabolism in Prevotella micans F0438
Subsystem of 883158.3 (emmamglass/ProbioticsAndWomensHealth), a genome-scale metabolic model of Prevotella micans F0438. It holds 7 reactions and 9 genes.
The model file names no subsystems; reactions are grouped by the subsystem or pathway that their identifiers have in BiGG, VMH, KEGG or MetaCyc, so a group may be only a fragment of its pathway.
The model names genes by KEGG entries, such as pit:PIN17_A0736. These are probably homologs, not this organism's own genes.

reaction | equation | compartment | EC | gene rule | PMID
rxn28046_c: Hydroxymethylpyrimidine Kinase (Phosphorylating) | Toxopyrimidine + ATP <=> ADP + H+ + 4-Amino-5-phosphomethyl-2-methylpyrimidine | cytosol | 2.7.1.49 | pit:PIN17_A0736 or pdn:HMPREF9137_0302 or peo:AS203_08770 | -
rxn28109_c: Hydroxymethylpyrimidine Phosphokinase | 4-Amino-5-phosphomethyl-2-methylpyrimidine + ATP <=> 4-Amino-2-methyl-5-diphosphomethylpyrimidine + ADP | cytosol | 2.7.4.7 | pit:PIN17_A0736 or pdn:HMPREF9137_0302 or peo:AS203_08770 | -
rxn27845_c: 1-Deoxy-D-Xylulose-5-Phosphate Synthase | Pyruvate + H+ + Glyceraldehyde3-phosphate => CO2 + 1-deoxy-D-xylulose5-phosphate | cytosol | 2.2.1.7 | pit:PIN17_A0425 | -
rxn32226_c: Thiamine Pyrophosphokinase | Thiamin + ATP <=> TPP + AMP + H+ | cytosol | 2.7.6.2 | pdn:HMPREF9137_2295 | -
rxn31790_c: Thiamin Diphosphate Phosphohydrolase | H2O + TPP <=> Phosphate + H+ + Thiamine phosphate | cytosol | 3.6.1.15 | psuu:Psuf_007680 or pfus:ADJ77_01240 | -
rxn38718_c: ATP:thiamin-phosphate phosphotransferase | Thiamine phosphate + ATP => ADP + TPP | cytosol | 2.7.4.16 | pfus:ADJ77_02895 | -
rxn33098_c: Rxnqt-4191.D | H2O + Thiamine phosphate => Phosphate + H+ + Thiamin | cytosol | 3.1.3.-, 3.1.3.100, 3.1.3.2 | psuu:Psuf_007680 or llm:llmg_1854 or pfus:ADJ77_01240 | -